Path2Models BMID000000142275: Purine metabolism
Organism: Pyrococcus furiosus COM1
51 reactions and 59 genes.
The model assigns no subsystems; reactions are grouped by the KEGG pathway of their KEGG reaction, so a group may be only a fragment of its pathway. Arrows are two-way because the pipeline did not curate directions.

1. ATP:pyruvate 2-O-phosphotransferase, EC 2.7.1.40
   pyruvate + ATP <=> H(+) + ADP + phosphoenolpyruvate  (intracellular)
   Genes: pyk [PFC_05160] or ndk [PFC_03875] or ppsA [PFC_07990]

2. GTP:pyruvate 2-O-phosphotransferase, EC 2.7.1.40
   H(+) + pyruvate + GTP <=> H(+) + GDP(2-) + phosphoenolpyruvate  (intracellular)
   Genes: pyk [PFC_05160] or ndk [PFC_03875]

3. 2'-Deoxyguanosine 5'-diphosphate:oxidized-thioredoxin 2'-oxidoreductase, EC 1.17.4.1
   thioredoxin + GDP(2-) <=> thioredoxin disulfide + H2O + dGDP  (intracellular)
   Genes: PFC_RS01325 [PFC_01315]

4. ATP:dGDP phosphotransferase, EC 2.7.4.6
   H(+) + ATP + dGDP <=> dGTP(3-) + ADP  (intracellular)
   Genes: ndk [PFC_03875] or pyk [PFC_05160]

5. 2'-Deoxyguanosine 5'-triphosphate:oxydized-thioredoxin 2'-oxidoreductase, EC 1.17.4.2
   thioredoxin + GTP <=> thioredoxin disulfide + H2O + dGTP(3-)  (intracellular)
   Genes: PFC_RS08615 [PFC_08725]

6. Deoxyguanosine 5'-triphosphate:DNA deoxynucleotidyltransferase (DNA-directed), EC 2.7.7.7
   diphosphate(3-) + DNA <=> dGTP(3-) + DNA  (intracellular)
   Genes: PFC_RS00120 [PFC_00120] or priL [PFC_07650] or PFC_RS08010 [PFC_08120] or PFC_RS08015 [PFC_08125]

7. 2'-Deoxyguanosine 5'-triphosphate diphosphohydrolase, EC 3.5.4.25, 3.6.1.-, 3.6.1.19, 3.6.1.23, 3.6.1.55, 3.6.1.56
   H2O + dGTP(3-) <=> H(+) + diphosphate(3-) + dGMP(2-)  (intracellular)
   Genes: PFC_RS00295 [PFC_00295]

8. 5-phosphoribosylamine:diphosphate phospho-alpha-D-ribosyltransferase (glutamate-amidating), EC 2.4.2.14
   H2O + L-glutamine zwitterion + 5-phosphoribosyl diphosphate <=> diphosphate(3-) + 5-phosphonato-D-ribosylaminium(1-) + L-glutamate  (intracellular)
   Genes: purF [PFC_07430]

9. Xanthosine-5'-phosphate:L-glutamine amido-ligase (AMP-forming), EC 6.3.4.1, 6.3.5.2
   H2O + 5'-xanthylate(2-) + ATP + L-glutamine zwitterion <=> 2 H(+) + diphosphate(3-) + GMP(3-) + AMP + L-glutamate  (intracellular)
   Genes: PFC_RS06680 [PFC_06810] or guaA [PFC_06815]

10. 5'-Phosphoribosylformylglycinamide:L-glutamine amido-ligase (ADP-forming), EC 6.3.5.3
   H2O + ATP + L-glutamine zwitterion + N(2)-formyl-N(1)-(5-phospho-D-ribosyl)glycinamide(2-) <=> H(+) + 2-(Formamido)-N1-(5-prime-phosphoribosyl)acetamidine + ADP + L-glutamate + phosphate  (intracellular)
   Genes: purS [PFC_00040] or purQ [PFC_00045] or purL [PFC_00050]

11. 2-(Formamido)-N1-(5-phosphoribosyl)acetamidine cyclo-ligase (ADP-forming), EC 6.3.3.1
   H(+) + ATP + 2-(Formamido)-N1-(5-prime-phosphoribosyl)acetamidine <=> H(+) + 5-amino-1-(5-phosphonato-D-ribosyl)imidazol-3-ium + ADP + phosphate  (intracellular)
   Genes: purM [PFC_01255]

12. 5-amino-1-(5-phospho-D-ribosyl)imidazole:carbon-dioxide ligase (ADP-forming), EC 6.3.4.18
   2 H(+) + 5-carboxylatoamino-1-(5-O-phosphonato-D-ribosyl)imidazole(3-) + ADP + phosphate <=> ATP + 5-amino-1-(5-phosphonato-D-ribosyl)imidazol-3-ium + bicarbonate  (intracellular)
   Genes: PFC_RS01230 [PFC_01215]

13. Xanthosine-5'-phosphate:ammonia ligase (AMP-forming), EC 6.3.4.1, 6.3.5.2
   2 H(+) + diphosphate(3-) + GMP(3-) + AMP <=> NH4(+) + 5'-xanthylate(2-) + ATP  (intracellular)
   Genes: PFC_RS06680 [PFC_06810] or guaA [PFC_06815]

14. ATP:carbamate phosphotransferase, EC 2.7.2.2
   2 H(+) + carbamoyl phosphate(2-) + ADP <=> CO(2) + NH4(+) + ATP  (intracellular)
   Genes: arcC [PFC_02540]

15. IMP:NAD+ oxidoreductase, EC 1.1.1.205
   H(+) + NADH(2-) + 5'-xanthylate(2-) <=> IMP(2-) + H2O + NAD(+)  (intracellular)
   Genes: guaB [PFC_00490]

16. IMP:L-aspartate ligase (GDP-forming), EC 6.3.4.4
   H(+) + IMP(2-) + L-aspartate(1-) + GTP <=> 2 H(+) + GDP(2-) + N(6)-(1,2-dicarboxylatoethyl)-AMP(4-) + phosphate  (intracellular)
   Genes: PFC_RS00610 [PFC_00615]

17. N6-(1,2-dicarboxyethyl)AMP AMP-lyase (fumarate-forming), EC 4.3.2.2
   AMP + fumarate(2-) <=> N(6)-(1,2-dicarboxylatoethyl)-AMP(4-)  (intracellular)
   Genes: purB [PFC_02490]

18. ATP:GDP phosphotransferase, EC 2.7.4.6, 2.7.4.8
   H(+) + GTP + ADP <=> ATP + GDP(2-)  (intracellular)
   Genes: ndk [PFC_03875] or pyk [PFC_05160]

19. Inosine 5'-triphosphate pyrophosphohydrolase, EC 3.6.1.-, 3.6.1.19, 3.6.1.8
   H2O + ITP(3-) <=> H(+) + diphosphate(3-) + IMP(2-)  (intracellular)
   Genes: PFC_RS00295 [PFC_00295]

20. ATP diphosphate-lyase (cyclizing; 3',5'-cyclic-AMP-forming), EC 4.6.1.1
   ATP <=> diphosphate(3-) + 3',5'-cyclic AMP(1-)  (intracellular)
   Genes: cyaB [PFC_03525] or cyaB [PFC_09290]

21. ATP:polynucleotide adenylyltransferase, EC 2.7.7.19, 2.7.7.48, 2.7.7.6
   ATP + A 3'-phosphopolynucleotide <=> diphosphate(3-) + A 3'-phosphopolynucleotide  (intracellular)
   Genes: spt4 [PFC_00330] or PFC_RS00335 [PFC_00335] or PFC_RS04290 [PFC_04415] or rpoA2 [PFC_07040] or PFC_RS06925 [PFC_07045] or PFC_RS06930 [PFC_07050] or PFC_RS06935 [PFC_07055] or PFC_RS07860 [PFC_07955] or PFC_RS08415 [PFC_08515] or PFC_RS10270 [PFC_10370] or PFC_RS10295 [PFC_10390] or PFC_RS10305 [PFC_10395] or PFC_RS04035 [PFC_04155]

22. GTP:RNA guanylyltransferase (DNA-directed), EC 2.7.7.48, 2.7.7.6
   A 3'-phosphopolynucleotide + GTP <=> diphosphate(3-) + A 3'-phosphopolynucleotide  (intracellular)
   Genes: spt4 [PFC_00330] or PFC_RS00335 [PFC_00335] or PFC_RS04290 [PFC_04415] or rpoA2 [PFC_07040] or PFC_RS06925 [PFC_07045] or PFC_RS06930 [PFC_07050] or PFC_RS06935 [PFC_07055] or PFC_RS07860 [PFC_07955] or PFC_RS08415 [PFC_08515] or PFC_RS10270 [PFC_10370] or PFC_RS10295 [PFC_10390] or PFC_RS10305 [PFC_10395] or PFC_RS04035 [PFC_04155]

23. Deoxyadenosine 5'-triphosphate:DNA deoxynucleotidyltransferase (DNA-directed), EC 2.7.7.7
   diphosphate(3-) + DNA <=> dATP + DNA  (intracellular)
   Genes: PFC_RS00120 [PFC_00120] or priL [PFC_07650] or PFC_RS08010 [PFC_08120] or PFC_RS08015 [PFC_08125]

24. 2'-Deoxyadenosine 5'-triphosphate:oxydized-thioredoxin 2'-oxidoreductase, EC 1.17.4.2
   thioredoxin + ATP <=> thioredoxin disulfide + H2O + dATP  (intracellular)
   Genes: PFC_RS08615 [PFC_08725]

25. ATP:dADP phosphotransferase, EC 2.7.4.6
   ATP + dADP <=> dATP + ADP  (intracellular)
   Genes: ndk [PFC_03875] or pyk [PFC_05160]

26. dATP:pyruvate 2-O-phosphotransferase, EC 2.7.1.40
   pyruvate + dATP <=> H(+) + dADP + phosphoenolpyruvate  (intracellular)
   Genes: pyk [PFC_05160] or ndk [PFC_03875]

27. 2'-Deoxyadenosine 5'-diphosphate:oxidized-thioredoxin 2'-oxidoreductase, EC 1.17.4.1
   thioredoxin + ADP <=> thioredoxin disulfide + H2O + dADP  (intracellular)
   Genes: PFC_RS01325 [PFC_01315]

28. ATP:dAMP phosphotransferase, EC 2.7.4.11, 2.7.4.3
   dADP + ADP <=> ATP + dAMP  (intracellular)
   Genes: PFC_RS04335 [PFC_04460] or PFC_RS09480 [PFC_09590]

29. dGTP:pyruvate 2-O-phosphotransferase, EC 2.7.1.40
   pyruvate + dGTP(3-) <=> H(+) + dGDP + phosphoenolpyruvate  (intracellular)
   Genes: pyk [PFC_05160] or ndk [PFC_03875]

30. AMP:diphosphate phospho-D-ribosyltransferase, EC 2.4.2.7, 2.4.2.8
   adenine + 5-phosphoribosyl diphosphate <=> diphosphate(3-) + AMP  (intracellular)
   Genes: PFC_RS09820 [PFC_09930]

31. ATP:sulfate adenylyltransferase, EC 2.7.7.4
   H(+) + ATP + sulfate <=> diphosphate(3-) + adenosine 5'-phosphosulfate  (intracellular)
   Genes: PFC_05320 or PFC_RS05185 [PFC_05325]

32. GTP diphosphohydrolase (diphosphate-forming), EC 3.5.4.25, 3.6.1.19, 3.6.1.55, 3.6.1.8, 3.6.1.9
   H2O + GTP <=> H(+) + diphosphate(3-) + GMP(3-)  (intracellular)
   Genes: PFC_RS00295 [PFC_00295]

33. GMP:diphosphate 5-phospho-alpha-D-ribosyltransferase, EC 2.4.2.22, 2.4.2.7, 2.4.2.8
   guanine + 5-phosphoribosyl diphosphate <=> diphosphate(3-) + GMP(3-)  (intracellular)
   Genes: PFC_RS09820 [PFC_09930]

34. XTP pyrophosphohydrolase, EC 3.6.1.-, 3.6.1.19
   H(+) + diphosphate(3-) + 5'-xanthylate(2-) <=> XTP(3-) + H2O  (intracellular)
   Genes: PFC_RS00295 [PFC_00295]

35. 2'-Deoxyinosine-5'-triphosphate pyrophosphohydrolase, EC 3.6.1.-, 3.6.1.19
   dITP + H2O <=> H(+) + diphosphate(3-) + dIMP  (intracellular)
   Genes: PFC_RS00295 [PFC_00295]

36. GTP diphosphate-lyase (cyclizing; 3',5'-cyclic-GMP-forming), EC 4.6.1.1, 4.6.1.2
   diphosphate(3-) + 3',5'-cyclic GMP(1-) <=> GTP  (intracellular)
   Genes: cyaB [PFC_03525] or cyaB [PFC_09290]

37. 1-(5'-Phosphoribosyl)-5-amino-4-imidazolecarboxamide:pyrophosphate phosphoribosyltransferase, EC 2.4.2.7
   5-phosphoribosyl diphosphate + 5-amino-4-imidazolecarboxyamide <=> diphosphate(3-) + 5-amino-1-(5-phospho-D-ribosyl)imidazole-4-carboxamide(2-)  (intracellular)
   Genes: PFC_RS09820 [PFC_09930]

38. 1-(5'-Phosphoribosyl)-5-amino-4-(N-succinocarboxamide)-imidazole AMP-lyase, EC 4.3.2.2
   (2S)-2-[5-amino-1-(5-O-phosphonato-beta-D-ribosyl)imidazole-4-carboxamido]succinate <=> 5-amino-1-(5-phospho-D-ribosyl)imidazole-4-carboxamide(2-) + fumarate(2-)  (intracellular)
   Genes: purB [PFC_02490]

39. 5-formaminoimidazole-4-carboxamide-1-beta-D-ribofuranosyl 5'-monophosphate synthetase, EC 6.3.4.-
   ATP + 5-amino-1-(5-phospho-D-ribosyl)imidazole-4-carboxamide(2-) + formate <=> 5-formamido-1-(5-phospho-D-ribosyl)imidazole-4-carboxamide(2-) + ADP + phosphate  (intracellular)
   Genes: PFC_RS01210 [PFC_01190] or PFC_RS06690 [PFC_06820]

40. 10-Formyltetrahydrofolate:5'-phosphoribosyl-5-amino-4-imidazolecarboxamide formyltransferase, EC 2.1.2.3
   10-formyltetrahydrofolate(2-) + 5-amino-1-(5-phospho-D-ribosyl)imidazole-4-carboxamide(2-) <=> 5-formamido-1-(5-phospho-D-ribosyl)imidazole-4-carboxamide(2-) + (6S)-5,6,7,8-tetrahydrofolate  (intracellular)
   Genes: PFC_RS01210 [PFC_01190] or PFC_RS06690 [PFC_06820] or purT [PFC_01250]

41. 10-Formyltetrahydrofolate:5'-phosphoribosylglycinamide formyltransferase, EC 2.1.2.2
   H(+) + N(2)-formyl-N(1)-(5-phospho-D-ribosyl)glycinamide(2-) + (6S)-5,6,7,8-tetrahydrofolate <=> 10-formyltetrahydrofolate(2-) + N(1)-(5-phospho-D-ribosyl)glycinamide(1-)  (intracellular)
   Genes: purT [PFC_01250]

42. 5-Phospho-D-ribosylamine:glycine ligase (ADP-forming), EC 6.3.4.13
   H(+) + N(1)-(5-phospho-D-ribosyl)glycinamide(1-) + ADP + phosphate <=> glycine + ATP + 5-phosphonato-D-ribosylaminium(1-)  (intracellular)
   Genes: purD [PFC_01195]

43. ATP:D-ribose-5-phosphate diphosphotransferase, EC 2.7.6.1
   H(+) + AMP + 5-phosphoribosyl diphosphate <=> ATP + D-ribose 5-phosphate  (intracellular)
   Genes: PFC_RS00235 [PFC_00230]

44. D-Ribose 1,5-phosphomutase, EC 5.4.2.2, 5.4.2.7
   alpha-D-ribose 1-phosphate(2-) <=> D-ribose 5-phosphate  (intracellular)
   Genes: glmM [PFC_02070]

45. 1-(5-Phosphoribosyl)-5-amino-4-carboxyimidazole:L-aspartate ligase (ADP-forming), EC 6.3.2.6
   H(+) + (2S)-2-[5-amino-1-(5-O-phosphonato-beta-D-ribosyl)imidazole-4-carboxamido]succinate + ADP + phosphate <=> ATP + L-aspartate(1-) + 5-amino-1-(5-phosphonato-D-ribosyl)imidazole-4-carboxylate  (intracellular)
   Genes: purC [PFC_07435]

46. 5-carboxyamino-1-(5-phospho-D-ribosyl)imidazole carboxymutase, EC 5.4.99.18
   5-amino-1-(5-phosphonato-D-ribosyl)imidazole-4-carboxylate <=> 5-carboxylatoamino-1-(5-O-phosphonato-D-ribosyl)imidazole(3-)  (intracellular)
   Genes: purE [PFC_01220]

47. ATP:ADP phosphatransferase, EC 2.4.2.12, 2.7.4.6, 3.6.4.10
   ATP + ADP <=> ATP + ADP  (intracellular)
   Genes: ndk [PFC_03875] or pyk [PFC_05160]

48. ATP:AMP phosphotransferase, EC 2.7.4.3
   AMP + ATP <=> 2 ADP  (intracellular)
   Genes: PFC_RS04335 [PFC_04460] or PFC_RS09480 [PFC_09590]

49. ATP:IDP phosphotransferase, EC 2.7.4.6
   H(+) + ATP + IDP <=> ITP(3-) + ADP  (intracellular)
   Genes: ndk [PFC_03875]

50. ATP:dIDP phosphotransferase, EC 2.7.4.6
   dIDP + ATP <=> dITP + ADP  (intracellular)
   Genes: ndk [PFC_03875]

51. ATP phosphohydrolase, EC 3.6.3.6
   H2O + ATP <=> H(+) + ADP + phosphate  (intracellular)
   Genes: PFC_RS01635 [PFC_01625] or PFC_RS07175 [PFC_07280] or PFC_RS07180 [PFC_07285] or PFC_RS07185 [PFC_07290] or PFC_RS07190 [PFC_07295] or PFC_RS07195 [PFC_07300] or PFC_RS07200 [PFC_07305] or PFC_RS07205 [PFC_07310] or PFC_RS07210 [PFC_07315] or PFC_RS07215 [PFC_07320]